One subsystem of KBase model GCF_000737535.1, a genome-scale metabolic model of Synechococcus sp. KORDI-100: 45 reactions and 37 genes.
The model file names no subsystems; reactions are grouped by the subsystem or pathway that their identifiers have in BiGG, VMH, KEGG or MetaCyc, so a group may be only a fragment of its pathway.

1. Uroporphyrinogen I carboxy-lyase, EC 4.1.1.37
   4 H+ + UroporphyrinogenI <-> 4 CO2 + CoproporphyrinogenI  (cytosol)
   Genes: KR100_RS10045

2. chlorophyllide-a:NADP+ oxidoreductase, EC 1.3.1.75
   NADPH + H+ + Divinyl chlorophyllide a <-> NADP + Chlorophyllide  (cytosol)
   Genes: KR100_RS07095

3. ATP-dependent ferredoxin:protochlorophyllide-a 7,8-oxidoreductase, EC 1.18.-.-, 1.3.7.7
   H2O + ATP + H+ + Protochlorophyllide <-> ADP + Phosphate + Chlorophyllide  (cytosol)
   Genes: KR100_RS05120 or KR100_RS05115 or KR100_RS05090

4. chlorophyllide-a:phytyl-diphosphate phytyltransferase, EC 2.5.1.62
   H+ + Chlorophyllide + Phytyl diphosphate <-> PPi + Chlorophyll a  (cytosol)
   Genes: KR100_RS10995

5. Chlorophyllide-a:NADP+ 7,8-oxidoreductase, EC 1.3.1.33
   NADP + Chlorophyllide <-> NADPH + H+ + Protochlorophyllide  (cytosol)
   Genes: KR100_RS08615 and KR100_RS05085

6. chlorophyllide-a:NADP+ oxidoreductase, EC 1.3.1.75
   NADPH + H+ + Divinylprotochlorophyllide <-> NADP + Protochlorophyllide  (cytosol)
   Genes: KR100_RS07095

7. S-Adenosyl-L-methionine:precorrin-4 C20-methyltransferase, EC 2.1.1.130
   S-Adenosyl-L-methionine + Precorrin 2 <-> S-Adenosyl-homocysteine + H+ + Precorrin 3A  (cytosol)
   Genes: KR100_RS11490

8. cobalt-precorrin-4 methyltransferase, EC 2.1.1.133
   S-Adenosyl-L-methionine + Cobalt-precorrin 4 <-> S-Adenosyl-homocysteine + H+ + Cobalt-precorrin 5  (cytosol)
   Genes: KR100_RS04435

9. S-adenosyl-L-methionine:precorrin-4 C11 methyltransferase, EC 2.1.1.133
   S-Adenosyl-L-methionine + Precorrin 4 <-> S-Adenosyl-homocysteine + H+ + Precorrin 5  (cytosol)
   Genes: KR100_RS04435

10. S-Adenosyl-L-methionine:precorrin-3B C17-methyltransferase, EC 2.1.1.131
   S-Adenosyl-L-methionine + Precorrin 3B <-> S-Adenosyl-homocysteine + 2 H+ + Precorrin 4  (cytosol)
   Genes: KR100_RS02980

11. precorrin-3B C17-methyltransferase, EC 2.1.1.131
   S-Adenosyl-L-methionine + Cobalt-precorrin 3 <-> S-Adenosyl-homocysteine + Cobalt-precorrin 4  (cytosol)
   Genes: KR100_RS02980

12. S-adenosyl-L-methionine:magnesium-protoporphyrin-IX O-methyltransferase, EC 2.1.1.11
   S-Adenosyl-L-methionine + Mg-protoporphyrin IX <-> S-Adenosyl-homocysteine + Mg-Protoporphyrin IX 13-monomethyl ester  (cytosol)
   Genes: KR100_RS13685

13. magnesium-protoporphyrin-IX 13-monomethyl ester,NADPH:oxygen oxidoreductase (hydroxylating), EC 1.14.13.81
   NADPH + O2 + H+ + Mg-Protoporphyrin IX 13-monomethyl ester <-> H2O + NADP + 13(1)-Hydroxy-Mg-protoporphyrin IX 13-monomethyl ester  (cytosol)
   Genes: KR100_RS07865

14. magnesium-protoporphyrin-IX 13-monomethyl ester,NADPH:oxygen oxidoreductase (hydroxylating), EC 1.14.13.81
   NADPH + O2 + H+ + 13(1)-Hydroxy-Mg-protoporphyrin IX 13-monomethyl ester <-> 2 H2O + NADP + 13(1)-Oxo-Mg-protoporphyrin IX 13-monomethyl ester  (cytosol)
   Genes: KR100_RS07865

15. magnesium-protoporphyrin-IX 13-monomethyl ester,NADPH:oxygen oxidoreductase (hydroxylating), EC 1.14.13.81
   NADPH + O2 + 13(1)-Oxo-Mg-protoporphyrin IX 13-monomethyl ester <-> 2 H2O + NADP + Divinylprotochlorophyllide  (cytosol)
   Genes: KR100_RS07865

16. chlorophyllide-a:NADP+ 7,8-oxidoreductase, EC 1.3.1.33
   NADP + Divinyl chlorophyllide a <-> NADPH + H+ + Divinylprotochlorophyllide  (cytosol)
   Genes: KR100_RS08615 and KR100_RS05085

17. ATP:cob(I)yrinic acid-a,c-diamide Cobeta-adenosyltransferase, EC 2.5.1.17
   ATP + H+ + Cob(I)yrinate diamide <-> Triphosphate + Adenosyl cobyrinate diamide  (cytosol)
   Genes: KR100_RS03300 and KR100_RS04960 and KR100_RS02585

18. ATP:cobinamide Cobeta-adenosyltransferase, EC 2.5.1.17
   ATP + H+ + Cobinamide <-> Triphosphate + Adenosyl cobinamide  (cytosol)
   Genes: KR100_RS03300 and KR100_RS04960 and KR100_RS02585

19. Adenosyl cobinamide kinase, EC 2.7.1.156
   ATP + Adenosyl cobinamide <-> ADP + H+ + Adenosyl cobinamide phosphate  (cytosol)
   Genes: KR100_RS07970

20. adenosylcobyric acid:(R)-1-aminopropan-2-yl phosphate ligase, EC 6.3.1.10
   ATP + (R)-1-Aminopropan-2-yl phosphate + Adenosylcobyric acid <-> ADP + Phosphate + H+ + Adenosyl cobinamide phosphate  (cytosol)
   Genes: KR100_RS10840

21. Adenosyl cobinamide phosphate guanyltransferase, EC 2.7.7.62
   GTP + Adenosyl cobinamide phosphate <-> PPi + H+ + Adenosylcobinamide-GDP  (cytosol)
   Genes: KR100_RS07970

22. Adenosylcobalamin 5'-phosphate synthase, EC 2.7.8.26
   alpha-Ribazole + Adenosylcobinamide-GDP <-> H+ + GMP + Calomide  (cytosol)
   Genes: KR100_RS02420

23. rxn04413, EC 2.7.1.156
   GTP + Adenosyl cobinamide <-> GDP + H+ + Adenosyl cobinamide phosphate  (cytosol)
   Genes: KR100_RS07970

24. adenosylcobyric acid:(R)-1-aminopropan-2-ol ligase (ADP-forming), EC 6.3.1.10
   ATP + 1-Aminopropan-2-ol + Adenosylcobyric acid <-> ADP + Phosphate + H+ + Adenosyl cobinamide  (cytosol)
   Genes: KR100_RS10840

25. adenosylcobyric acid synthase (glutamine-hydrolysing), EC 6.3.5.10
   4 H2O + 4 ATP + 4 L-Glutamine + Adenosyl cobyrinate diamide <-> 4 ADP + 4 Phosphate + 4 L-Glutamate + 4 H+ + Adenosylcobyric acid  (cytosol)
   Genes: KR100_RS05235

26. L-Glutamate:tRNA(Glu) ligase (AMP-forming), EC 6.1.1.17, 6.1.1.24
   ATP + L-Glutamate + tRNA-Glu -> PPi + AMP + H+ + L-Glutamyl-tRNA-Glu  (cytosol)
   Genes: KR100_RS04520

27. L-glutamate-semialdehyde: NADP+ oxidoreductase(L-glutamyl-tRNA(Glu)-forming), EC 1.2.1.70
   NADPH + H+ + L-Glutamyl-tRNA-Glu <-> NADP + L-Glutamate1-semialdehyde + tRNA-Glu  (cytosol)
   Genes: KR100_RS08695

28. (S)-4-Amino-5-oxopentanoate 4,5-aminomutase, EC 5.4.3.8
   5-Aminolevulinate <-> L-Glutamate1-semialdehyde  (cytosol)
   Genes: KR100_RS04635

29. 5-aminolevulinate hydro-lyase (adding 5-aminolevulinate and cyclizing; porphobilinogen-forming), EC 4.2.1.24
   2 5-Aminolevulinate -> 2 H2O + H+ + Porphobilinogen  (cytosol)
   Genes: KR100_RS03890

30. porphobilinogen:(4-[2-carboxyethyl]-3-[carboxymethyl]pyrrol-2-yl)methyltransferase (hydrolysing), EC 2.5.1.61, 4.3.1.8
   H2O + 4 Porphobilinogen -> 4 NH3 + Hydroxymethylbilane  (cytosol)
   Genes: KR100_RS04765

31. Hydroxymethylbilane hydro-lyase(cyclizing), EC 4.2.1.75
   Hydroxymethylbilane <-> H2O + UroporphyrinogenIII  (cytosol)
   Genes: KR100_RS13300

32. Uroporphyrinogen-III carboxy-lyase, EC 4.1.1.37
   4 H+ + UroporphyrinogenIII <-> 4 CO2 + CoproporphyrinogenIII  (cytosol)
   Genes: KR100_RS10045

33. Coproporphyrinogen:oxygen oxidoreductase(decarboxylating), EC 1.3.3.3
   O2 + 2 H+ + CoproporphyrinogenIII <-> 2 H2O + 2 CO2 + ProtoporphyrinogenIX  (cytosol)
   Genes: KR100_RS10810 or KR100_RS03365

34. Protoporphyrinogen-IX:oxygen oxidoreductase, EC 1.3.3.4
   3 O2 + 2 ProtoporphyrinogenIX -> 6 H2O + 2 Protoporphyrin  (cytosol)

35. Magnesium-protoporphyrin IX chelatase, EC 6.6.1.1
   H2O + ATP + Mg + Protoporphyrin <-> ADP + Phosphate + 3 H+ + Mg-protoporphyrin IX  (cytosol)
   Genes: KR100_RS05415 or KR100_RS06070 or KR100_RS02245

36. protoheme ferro-lyase (protoporphyrin-forming), EC 4.99.1.1
   Protoporphyrin + Fe2+ <-> Heme + 2 H+  (cytosol)
   Genes: KR100_RS04975

37. protoheme IX farnesyltransferase, EC 2.5.1.-
   H2O + Heme + Farnesyldiphosphate <-> PPi + H+ + hemeO  (cytosol)
   Genes: KR100_RS04360

38. L-threonine-O-3-phosphate carboxy-lyase, EC 4.1.1.81
   H+ + L-Threonine phosphate -> CO2 + (R)-1-Aminopropan-2-yl phosphate  (cytosol)
   Genes: KR100_RS13910

39. precorrin-8X methylmutase, EC 5.4.1.2, 5.4.99.60
   2 H+ + Cobalt-precorrin 8 <-> Cobyrinate  (cytosol)
   Genes: KR100_RS01185

40. Nicotinate-nucleotide:dimethylbenzimidazole phospho-D-ribosyltransferase, EC 2.4.2.21
   Nicotinate ribonucleotide + Dimethylbenzimidazole <-> H+ + Niacin + alpha-Ribazole 5'-phosphate  (cytosol)
   Genes: KR100_RS04310

41. alpha-ribazole 5-phosphate phosphatase, EC 3.1.3.73
   H2O + alpha-Ribazole 5'-phosphate -> Phosphate + alpha-Ribazole  (cytosol)

42. Precorrin 8X 11,12-methylmutase, EC 5.4.1.2, 5.4.99.61
   3 H+ + Precorrin 8 <-> Hydrogenobyrinate  (cytosol)
   Genes: KR100_RS01185

43. S-Adenosyl-L-methionine:uroporphyrin-III C-methyltransferase, EC 1.3.1.76
   NAD + Precorrin 2 -> NADH + 2 H+ + Sirohydrochlorin  (cytosol)

44. sirohydrochlorin cobalt-lyase, EC 4.99.1.3
   Co2+ + Sirohydrochlorin <-> 2 H+ + Cobalt-precorrin 2  (cytosol)
   Genes: KR100_RS06160

45. S-Adenosyl-L-methionine:uroporphyrin-III C-methyltransferase, EC 4.99.1.4
   Sirohydrochlorin + Fe2+ -> 2 H+ + Siroheme  (cytosol)

Genes: KR100_RS05415, KR100_RS06070, KR100_RS02245, KR100_RS10045, KR100_RS05120, KR100_RS05115, KR100_RS05090, KR100_RS04435, KR100_RS07095, KR100_RS10840, KR100_RS11490, KR100_RS04765, KR100_RS13300, KR100_RS03300, KR100_RS04960, KR100_RS02585, KR100_RS10995, KR100_RS04520, KR100_RS03890, KR100_RS13910, KR100_RS07970, KR100_RS04635, KR100_RS05235, KR100_RS08615, KR100_RS05085, KR100_RS01185, KR100_RS07865, KR100_RS04360, KR100_RS06160, KR100_RS10810, KR100_RS03365, KR100_RS02420, KR100_RS02980, KR100_RS04310, KR100_RS08695, KR100_RS04975, KR100_RS13685

Subsystem: Porphyrin and chlorophyll metabolism